methyl parathion degradation in an organism or community that the file does not name
Subsystem of GCA_900200035.1 (dienerlab/2026_strain_course), a genome-scale metabolic model of an organism or community that the file does not name. It holds 3 reactions and 1 gene.

1. rxn03721 (rxn03721_c0), EC 3.1.8.1
   H2O + DNTP <-> H+ + PNP + DETP  (cytosol)
   Genes: FZTC01000007_1_84

2. rxn03837 (rxn03837_c0), EC 3.1.8.1
   H2O + Paraoxon <-> H+ + PNP + Diethylphosphoric acid  (cytosol)
   Genes: FZTC01000007_1_84

3. rxn11584 (rxn11584_c0), EC 3.1.8.1
   H2O + Aryl dialkyl phosphate <-> H+ + Phenol + Dialkyl phosphate  (cytosol)
   Genes: FZTC01000007_1_84